phosphatidylcholine biosynthesis IV in an organism or community that the file does not name
Subsystem of filtered-Reactions.tbl (DriesClose/Validation-PaRMMoSaHN), a genome-scale metabolic model of an organism or community that the file does not name. It holds 3 reactions and 1 gene.

reaction | equation | compartment | EC | gene rule | PMID
S-Adenosyl-L-methionine:ethanolamine-phosphate N-methyltransferase | S-Adenosyl-L-methionine + Phosphoethanolamine <-> H+ + S-Adenosyl-homocysteine + N-Methylethanolamine phosphate | cytosol | 2.1.1.103 | KDHFCO_08450 | -
S-Adenosyl-L-methionine:phosphodimethylethanolamine N-methyltransferase | H+ + S-Adenosyl-homocysteine + Phosphocholine -> S-Adenosyl-L-methionine + Phosphodimethylethanolamine | cytosol | 2.1.1.103 | KDHFCO_08450 | -
S-Adenosyl-L-methionine:methylethanolamine phosphate N-methyltransferase | S-Adenosyl-L-methionine + N-Methylethanolamine phosphate -> H+ + S-Adenosyl-homocysteine + Phosphodimethylethanolamine | cytosol | 2.1.1.103 | KDHFCO_08450 | -